alpha-Linolenic acid metabolism in Shigella sonnei 53G
Subsystem of Path2Models BMID000000140476, a genome-scale metabolic model of Shigella sonnei 53G. It holds 5 reactions and 2 genes.
The model assigns no subsystems; reactions are grouped by the KEGG pathway of their KEGG reaction, so a group may be only a fragment of its pathway. Arrows are two-way because the pipeline did not curate directions.

reaction | equation | compartment | EC | gene rule | PMID
R07899 | CoA + OPC4-3-ketoacyl-CoA <-> acetyl-CoA(4-) + jasmonoyl-CoA | intracellular | 2.3.1.16 | SSON53_13995 | -
R07895 | CoA + OPC6-3-ketoacyl-CoA <-> acetyl-CoA(4-) + OPC4-CoA | intracellular | 2.3.1.16 | SSON53_13995 | -
R07891 | CoA + OPC8-3-ketoacyl-CoA <-> acetyl-CoA(4-) + OPC6-CoA | intracellular | 2.3.1.16 | SSON53_13995 | -
R07859 | alpha-linolenate + 1-acylglycerophosphocholine <-> a 1,2-diacyl-sn-glycero-3-phosphocholine + H2O | intracellular | 3.1.1.4 | SSON53_22950 | -
R07860 | 2-acylglycerophosphocholine + alpha-linolenate <-> a 1,2-diacyl-sn-glycero-3-phosphocholine + H2O | intracellular | 3.1.1.32 | SSON53_22950 | -